One subsystem of Acacae.tcds.top4.gramPosN.cim8.manual (NoraBeier/cAAMsGEMs_of_SIHUMIx), a genome-scale metabolic model of an organism or community that the file does not name: 7 reactions and 8 genes.
The model file names no subsystems; reactions are grouped by the subsystem or pathway that their identifiers have in BiGG, VMH, KEGG or MetaCyc, so a group may be only a fragment of its pathway.

1. Aminopyrimidine aminohydrolase
   H2O + Thiamin → 4-Amino-5-hydroxymethyl-2-methylpyrimidine + 4-Methyl-5-(2-hydroxyethyl)-thiazole + H+  (cytosol)

2. ATP:GTP 3'-diphosphotransferase, EC 2.7.6.5
   ATP + GTP → AMP + Guanosine 3'-diphosphate 5'-triphosphate + H+  (cytosol)
   Genes: lcl_CP036345_1_prot_QMW72910_1_3394

3. Lipoate-ATP adenylate transferase
   ATP + Lipoate → Lipoyl-AMP + Diphosphate  (cytosol)
   Genes: lcl_CP036345_1_prot_QMW73043_1_1676

4. Hydrogen peroxide reductase (thioredoxin), EC 1.11.1.15, 1.11.1.16
   Hydrogen peroxide + Reduced thioredoxin → 2 H2O + Oxidized thioredoxin  (cytosol)
   Genes: lcl_CP036345_1_prot_3289 or lcl_CP036345_1_prot_QMW72028_1_2423 or lcl_CP036345_1_prot_QMW72509_1_2961 or (lcl_CP036345_1_prot_QMW72028_1_2423 and lcl_CP036345_1_prot_QMW72509_1_2961)

5. Thiamine diphosphokinase
   ATP + Thiamin → AMP + Thiamine diphosphate + H+  (cytosol)
   Genes: lcl_CP036345_1_prot_QMW70723_1_1023

6. GcvH-L complex ADP ribosylation
   N-Lipoyl gcvh-L protein + Nicotinamide adenine dinucleotide → N-Lipoyl ADP-ribose gcvh-L protein + Nicotinamide  (cytosol)
   Genes: lcl_CP036345_1_prot_QMW72376_1_2815

7. GcvH-L complex reverse ADP ribosylation
   N-Lipoyl ADP-ribose gcvh-L protein + H2O → ADPribose + N-Lipoyl gcvh-L protein + H+  (cytosol)
   Genes: lcl_CP036345_1_prot_QMW72375_1_2814

Subsystem: Cofactor and Prosthetic Group Metabolism